Listeria_monocytogenes_4b_F2365 (opencobra/cobratoolbox): Vitamin B12 metabolism
Organism: Listeria monocytogenes ATCC 19115
33 reactions and 22 genes.

1. Cobinamide adenyltransferase (CBIAT), EC 2.5.1.17
   H+ + ATP + Cobinamide ⇌ Adenosyl cobinamide + triphosphate(5-)  (cytosol)
   Genes: 265669.14.peg.1168 or 265669.14.peg.1212

2. Adenosyl cobinamide kinase (ADOCBIK), EC 2.7.1.156
   ATP + Adenosyl cobinamide → H+ + Adenosyl cobinamide phosphate + ADP  (cytosol)
   Genes: 265669.14.peg.1151

3. Adenosyl cobinamide phosphate guanyltransferase (ACBIPGT), EC 2.7.7.62
   H+ + Adenosyl cobinamide phosphate + GTP → Diphosphate + Adenosine-GDP-cobinamide  (cytosol)
   Genes: 265669.14.peg.1151

4. Adenosylcobalamin 5-phosphate synthase (ADOCBLS), EC 2.7.8.26
   Adenosine-GDP-cobinamide + N1-(alpha-D-ribosyl)-5,6-dimethylbenzimidazole → H+ + Adenosylcobalamin + GMP  (cytosol)
   Genes: 265669.14.peg.1152

5. cob(I)alamin adenosyltransferase (CBLAT), EC 2.5.1.17
   H+ + ATP + Cob(I)alamin ⇌ triphosphate(5-) + Adenosylcobalamin  (cytosol)
   Genes: 265669.14.peg.1168 or 265669.14.peg.1212

6. Adenosyl cobinamide kinase (GTP) (ADOCBIK2)
   GTP + Adenosyl cobinamide → H+ + Adenosyl cobinamide phosphate + GDP  (cytosol)
   Genes: 265669.14.peg.1151

7. NADH cobIIalamin oxidoreductase (CBL2D)
   H+ + NAD+ + 2 Cob(I)alamin ⇌ NADH + 2 Cob(II)alamin  (cytosol)
   Genes: 265669.14.peg.1146

8. cob(I)yrinic acid a,c-diamide adenosyltransferase (CYRDAAT), EC 2.5.1.17
   H+ + ATP + Cob(I)yrinate a,c diamide → Adenosyl cobyrinate diamide + triphosphate(5-)  (cytosol)
   Genes: 265669.14.peg.1168 or 265669.14.peg.1212

9. adenosylcobyric acid synthase (glutamine-hydrolysing) (ADCYRS), EC 6.3.5.10
   4 H2O + 4 ATP + 4 L-glutamine + Adenosyl cobyrinate diamide → 4 H+ + 4 phosphate + 4 L-glutamate(1-) + 4 ADP + adenosyl-cobyric acid  (cytosol)
   Genes: 265669.14.peg.1211

10. adenosylcobinamide-phosphate synthase (ADCPS1), EC 6.3.1.10
   ATP + adenosyl-cobyric acid + 1-Aminopropan-2-ol → H+ + phosphate + ADP + Adenosyl cobinamide  (cytosol)
   Genes: 265669.14.peg.1195

11. adenosylcobinamide-phosphate synthase (ADCPS2), EC 6.3.1.10
   ATP + adenosyl-cobyric acid + D-1-Aminopropan-2-ol O-phosphate → H+ + phosphate + Adenosyl cobinamide phosphate + ADP  (cytosol)
   Genes: 265669.14.peg.1195

12. L threonine kinase (LTHRK), EC 2.7.1.177
   ATP + L-threonine → H+ + ADP + L-Threonine O-3-phosphate  (cytosol)
   Genes: 265669.14.peg.1174

13. threonine-phosphate decarboxylase (THRPD)
   H+ + L-Threonine O-3-phosphate → CO2 + D-1-Aminopropan-2-ol O-phosphate  (cytosol)
   Genes: 265669.14.peg.1173

14. precorrin-3B C17-methyltransferase (PC17M), EC 2.1.1.131
   S-Adenosyl-L-methionine + Precorrin 3B → 3 H+ + S-Adenosyl-L-homocysteine + Precorrin 4  (cytosol)
   Genes: 265669.14.peg.1202

15. precorrin-4 C11-methyltransferase (PC11M), EC 2.1.1.133
   S-Adenosyl-L-methionine + Precorrin 4 → H+ + S-Adenosyl-L-homocysteine + Precorrin 5  (cytosol)
   Genes: 265669.14.peg.1200

16. precorrin-6A reductase (PC6AR), EC 1.3.1.54
   H+ + NADPH + Precorrin 6A → NADP+ + Precorrin 6B  (cytosol)
   Genes: 265669.14.peg.1203

17. precorrin-6Y C5,15-methyltransferase (decarboxylating) (PC6YM), EC 2.1.1.132
   2 S-Adenosyl-L-methionine + Precorrin 6B → 2 H+ + CO2 + 2 S-Adenosyl-L-homocysteine + Precorrin 8  (cytosol)
   Genes: 265669.14.peg.1198 or 265669.14.peg.1199

18. precorrin-8X methylmutase (PC8XM), EC 5.4.99.61
   H+ + Precorrin 8 → Hydrogenobyrinate  (cytosol)
   Genes: 265669.14.peg.1196

19. Hydrogenobyrinate  <=> Hydrogenobyrinate a,c diamide (R05224)
   H2O + 2 ATP + 2 L-glutamine + Hydrogenobyrinate → H+ + Diphosphate + 2 L-glutamate(1-) + 2 ADP + Hydrogenobyrinate a,c diamide  (cytosol)
   Genes: 265669.14.peg.1194

20. alpha-ribazole 5-phosphate phosphatase (RZ5PP), EC 3.1.3.73
   H2O + N1-(5-Phospho-alpha-D-ribosyl)-5,6-dimethylbenzimidazole → phosphate + N1-(alpha-D-ribosyl)-5,6-dimethylbenzimidazole  (cytosol)
   Genes: 265669.14.peg.1153

21. uroporphyrinogen methyltransferase (UPP3MT), EC 2.1.1.107
   2 S-Adenosyl-L-methionine + Uroporphyrinogen III → H+ + 2 S-Adenosyl-L-homocysteine + dihydrosirohydrochlorin  (cytosol)
   Genes: 265669.14.peg.1204

22. precorrin-2 C20-methyltransferase (PC20M), EC 2.1.1.130
   S-Adenosyl-L-methionine + dihydrosirohydrochlorin → H+ + S-Adenosyl-L-homocysteine + Precorrin 3 A  (cytosol)
   Genes: 265669.14.peg.1206

23. sirohydrochlorin dehydrogenase (NAD) (SHCHD2), EC 1.3.1.76
   NAD+ + dihydrosirohydrochlorin → H+ + NADH + sirohydrochlorin  (cytosol)
   Genes: 265669.14.peg.1204 or 265669.14.peg.1145

24. sirohydrochlorin cobaltochelatase, irreversible (SHCHCC2)
   Co2+ + sirohydrochlorin → H+ + cobalt-precorrin 2  (cytosol)
   Genes: 265669.14.peg.1205

25. precorrin-2 C20-methyltransferase (CPC2MT), EC 2.1.1.151
   S-Adenosyl-L-methionine + cobalt-precorrin 2 → H+ + S-Adenosyl-L-homocysteine + cobalt-precorrin 3  (cytosol)
   Genes: 265669.14.peg.1206

26. precorrin-3B C17-methyltransferase (CPC3MT), EC 2.1.1.131
   S-Adenosyl-L-methionine + cobalt-precorrin 3 → S-Adenosyl-L-homocysteine + cobalt-precorrin 4  (cytosol)
   Genes: 265669.14.peg.1202

27. precorrin-4 C11-methyltransferase (CPC4MT), EC 2.1.1.133
   S-Adenosyl-L-methionine + cobalt-precorrin 4 → H+ + S-Adenosyl-L-homocysteine + cobalt-precorrin 5  (cytosol)
   Genes: 265669.14.peg.1200

28. precorrin-5 C1-methyltransferase (CPC5MT), EC 2.1.1.-
   H2O + S-Adenosyl-L-methionine + cobalt-precorrin 5 → H+ + S-Adenosyl-L-homocysteine + acetaldehyde + cobalt-precorrin 6  (cytosol)
   Genes: 265669.14.peg.1201

29. precorrin-6A reductase (CPC6R), EC 1.3.1.54
   H+ + NADPH + cobalt-precorrin 6 → NADP+ + cobalt-dihydro-precorrin 6  (cytosol)
   Genes: 265669.14.peg.1203

30. precorrin-6Y C5,15-methyltransferase (decarboxylating) (CPC6MT), EC 2.1.1.132
   2 S-Adenosyl-L-methionine + cobalt-dihydro-precorrin 6 → H+ + CO2 + 2 S-Adenosyl-L-homocysteine + cobalt-precorrin 8  (cytosol)
   Genes: 265669.14.peg.1199

31. precorrin-8X methylmutase (CPC8MM), EC 5.4.99.60
   cobalt-precorrin 8 ⇌ Cobyrinate  (cytosol)
   Genes: 265669.14.peg.1196

32. Cob(II)yrinate a,c-diamide synthase (glutamine-hydrolysing) (CYRDAS)
   H2O + 2 ATP + 2 L-glutamine + Cobyrinate → H+ + Diphosphate + 2 L-glutamate(1-) + 2 ADP + Cob(II)yrinate a,c diamide  (cytosol)
   Genes: 265669.14.peg.1194

33. sirohydrochlorin ferrochelatase (SHCHF), EC 4.99.1.4
   Fe2+ + sirohydrochlorin → 3 H+ + Siroheme  (cytosol)

Genes: 265669.14.peg.1151, 265669.14.peg.1195, 265669.14.peg.1211, 265669.14.peg.1152, 265669.14.peg.1168, 265669.14.peg.1212, 265669.14.peg.1146, 265669.14.peg.1206, 265669.14.peg.1202, 265669.14.peg.1200, 265669.14.peg.1201, 265669.14.peg.1199, 265669.14.peg.1203, 265669.14.peg.1196, 265669.14.peg.1194, 265669.14.peg.1174, 265669.14.peg.1198, 265669.14.peg.1153, 265669.14.peg.1205, 265669.14.peg.1204, 265669.14.peg.1145, 265669.14.peg.1173